One subsystem of ecModel_batch (SysBioChalmers/EnzymeConstrained_humanModels), a genome-scale metabolic model of Homo sapiens: 21240 reactions and 2308 genes (part 66 of 103).
The model file names no subsystems; reactions are grouped by the subsystem or pathway that their identifiers have in BiGG, VMH, KEGG or MetaCyc, so a group may be only a fragment of its pathway.

reaction | equation | compartment | EC | gene rule | PMID
(No8) | 4.62963e-05 prot_O15540 [extracellular] + pmet_HMR_0428 [extracellular] => (11Z,14Z)-eicosadienoic acid [cytosol] | several | - | FABP7 | -
(No9) | 4.62963e-05 prot_Q01469 [extracellular] + pmet_HMR_0428 [extracellular] => (11Z,14Z)-eicosadienoic acid [cytosol] | several | - | FABP5 | -
(No10) | 4.62963e-05 prot_Q6P1M0 [extracellular] + pmet_HMR_0428 [extracellular] => (11Z,14Z)-eicosadienoic acid [cytosol] | several | - | SLC27A4 | -
(No11) | 4.62963e-05 prot_P51161 [extracellular] + pmet_HMR_0428 [extracellular] => (11Z,14Z)-eicosadienoic acid [cytosol] | several | - | FABP6 | -
(No12) | 4.62963e-05 prot_P15090 [extracellular] + pmet_HMR_0428 [extracellular] => (11Z,14Z)-eicosadienoic acid [cytosol] | several | - | FABP4 | -
(No13) | 4.62963e-05 prot_Q0Z7S8 [extracellular] + pmet_HMR_0428 [extracellular] => (11Z,14Z)-eicosadienoic acid [cytosol] | several | - | FABP9 | -
(No1) | 4.62963e-05 prot_Q9Y2P4 [extracellular] + pmet_HMR_0432 [extracellular] => (13Z,16Z)-docosadienoic acid [cytosol] | several | - | SLC27A6 | -
(No2) | 4.62963e-05 prot_P05413 [extracellular] + pmet_HMR_0432 [extracellular] => (13Z,16Z)-docosadienoic acid [cytosol] | several | - | FABP3 | -
(No3) | 4.62963e-05 prot_Q6PCB7 [extracellular] + pmet_HMR_0432 [extracellular] => (13Z,16Z)-docosadienoic acid [cytosol] | several | - | SLC27A1 | -
(No4) | 4.62963e-05 prot_P16671 [extracellular] + pmet_HMR_0432 [extracellular] => (13Z,16Z)-docosadienoic acid [cytosol] | several | - | CD36 | -
(No5) | 4.62963e-05 prot_Q5K4L6 [extracellular] + pmet_HMR_0432 [extracellular] => (13Z,16Z)-docosadienoic acid [cytosol] | several | - | SLC27A3 | -
(No6) | 4.62963e-05 prot_P12104 [extracellular] + pmet_HMR_0432 [extracellular] => (13Z,16Z)-docosadienoic acid [cytosol] | several | - | FABP2 | -
(No7) | 4.62963e-05 prot_P07148 [extracellular] + pmet_HMR_0432 [extracellular] => (13Z,16Z)-docosadienoic acid [cytosol] | several | - | FABP1 | -
(No8) | 4.62963e-05 prot_O15540 [extracellular] + pmet_HMR_0432 [extracellular] => (13Z,16Z)-docosadienoic acid [cytosol] | several | - | FABP7 | -
(No9) | 4.62963e-05 prot_Q01469 [extracellular] + pmet_HMR_0432 [extracellular] => (13Z,16Z)-docosadienoic acid [cytosol] | several | - | FABP5 | -
(No10) | 4.62963e-05 prot_Q6P1M0 [extracellular] + pmet_HMR_0432 [extracellular] => (13Z,16Z)-docosadienoic acid [cytosol] | several | - | SLC27A4 | -
(No11) | 4.62963e-05 prot_P51161 [extracellular] + pmet_HMR_0432 [extracellular] => (13Z,16Z)-docosadienoic acid [cytosol] | several | - | FABP6 | -
(No12) | 4.62963e-05 prot_P15090 [extracellular] + pmet_HMR_0432 [extracellular] => (13Z,16Z)-docosadienoic acid [cytosol] | several | - | FABP4 | -
(No13) | 4.62963e-05 prot_Q0Z7S8 [extracellular] + pmet_HMR_0432 [extracellular] => (13Z,16Z)-docosadienoic acid [cytosol] | several | - | FABP9 | -
(No1) | 4.62963e-05 prot_Q9Y2P4 [extracellular] + pmet_HMR_0436 [extracellular] => 10,13,16-docosatriynoic acid [cytosol] | several | - | SLC27A6 | -
(No2) | 4.62963e-05 prot_P05413 [extracellular] + pmet_HMR_0436 [extracellular] => 10,13,16-docosatriynoic acid [cytosol] | several | - | FABP3 | -
(No3) | 4.62963e-05 prot_Q6PCB7 [extracellular] + pmet_HMR_0436 [extracellular] => 10,13,16-docosatriynoic acid [cytosol] | several | - | SLC27A1 | -
(No4) | 4.62963e-05 prot_P16671 [extracellular] + pmet_HMR_0436 [extracellular] => 10,13,16-docosatriynoic acid [cytosol] | several | - | CD36 | -
(No5) | 4.62963e-05 prot_Q5K4L6 [extracellular] + pmet_HMR_0436 [extracellular] => 10,13,16-docosatriynoic acid [cytosol] | several | - | SLC27A3 | -
(No6) | 4.62963e-05 prot_P12104 [extracellular] + pmet_HMR_0436 [extracellular] => 10,13,16-docosatriynoic acid [cytosol] | several | - | FABP2 | -
(No7) | 4.62963e-05 prot_P07148 [extracellular] + pmet_HMR_0436 [extracellular] => 10,13,16-docosatriynoic acid [cytosol] | several | - | FABP1 | -
(No8) | 4.62963e-05 prot_O15540 [extracellular] + pmet_HMR_0436 [extracellular] => 10,13,16-docosatriynoic acid [cytosol] | several | - | FABP7 | -
(No9) | 4.62963e-05 prot_Q01469 [extracellular] + pmet_HMR_0436 [extracellular] => 10,13,16-docosatriynoic acid [cytosol] | several | - | FABP5 | -
(No10) | 4.62963e-05 prot_Q6P1M0 [extracellular] + pmet_HMR_0436 [extracellular] => 10,13,16-docosatriynoic acid [cytosol] | several | - | SLC27A4 | -
(No11) | 4.62963e-05 prot_P51161 [extracellular] + pmet_HMR_0436 [extracellular] => 10,13,16-docosatriynoic acid [cytosol] | several | - | FABP6 | -
(No12) | 4.62963e-05 prot_P15090 [extracellular] + pmet_HMR_0436 [extracellular] => 10,13,16-docosatriynoic acid [cytosol] | several | - | FABP4 | -
(No13) | 4.62963e-05 prot_Q0Z7S8 [extracellular] + pmet_HMR_0436 [extracellular] => 10,13,16-docosatriynoic acid [cytosol] | several | - | FABP9 | -
(No1) | 9.4162e-05 prot_P21439 [extracellular] + pmet_HMR_0476 [cytosol] => ADP [cytosol] + PC-LD pool [extracellular] + Pi [cytosol] | several | - | ABCB4 | -
(No2) | 9.4162e-05 prot_O95477 [extracellular] + pmet_HMR_0476 [cytosol] => ADP [cytosol] + PC-LD pool [extracellular] + Pi [cytosol] | several | - | ABCA1 | -
(No1) | 9.25926e-05 prot_P50993 [extracellular] + pmet_HMR_5295 [cytosol] => ADP [cytosol] + K+ [cytosol] + Na+ [extracellular] + Pi [cytosol] | several | - | ATP1A2 | -
(No2) | 9.25926e-05 prot_P13637 [extracellular] + pmet_HMR_5295 [cytosol] => ADP [cytosol] + K+ [cytosol] + Na+ [extracellular] + Pi [cytosol] | several | - | ATP1A3 | -
(No3) | 9.25926e-05 prot_P14415 [extracellular] + pmet_HMR_5295 [cytosol] => ADP [cytosol] + K+ [cytosol] + Na+ [extracellular] + Pi [cytosol] | several | - | ATP1B2 | -
(No4) | 9.25926e-05 prot_Q13733 [extracellular] + pmet_HMR_5295 [cytosol] => ADP [cytosol] + K+ [cytosol] + Na+ [extracellular] + Pi [cytosol] | several | - | ATP1A4 | -
(No5) | 9.25926e-05 prot_P05023 [extracellular] + pmet_HMR_5295 [cytosol] => ADP [cytosol] + K+ [cytosol] + Na+ [extracellular] + Pi [cytosol] | several | - | ATP1A1 | -
(No1) | 0.000185185 prot_P50993 [extracellular] + pmet_HMR_5429 [cytosol] => ADP [cytosol] + 2 K+ [cytosol] + 3 Na+ [extracellular] + Pi [cytosol] | several | - | ATP1A2 | -
(No2) | 0.000185185 prot_P13637 [extracellular] + pmet_HMR_5429 [cytosol] => ADP [cytosol] + 2 K+ [cytosol] + 3 Na+ [extracellular] + Pi [cytosol] | several | - | ATP1A3 | -
(No3) | 0.000185185 prot_Q13733 [extracellular] + pmet_HMR_5429 [cytosol] => ADP [cytosol] + 2 K+ [cytosol] + 3 Na+ [extracellular] + Pi [cytosol] | several | - | ATP1A4 | -
(No4) | 0.000185185 prot_P05026 [extracellular] + pmet_HMR_5429 [cytosol] => ADP [cytosol] + 2 K+ [cytosol] + 3 Na+ [extracellular] + Pi [cytosol] | several | - | ATP1B1 | -
(No5) | 0.000185185 prot_P05023 [extracellular] + pmet_HMR_5429 [cytosol] => ADP [cytosol] + 2 K+ [cytosol] + 3 Na+ [extracellular] + Pi [cytosol] | several | - | ATP1A1 | -
(No1) | 1.25125e-05 prot_P42285 [extracellular] + pmet_HMR_6512 [cytosol] => FAD [extracellular] | several | - | MTREX | -
(No2) | 1.54321e-05 prot_Q9NRX4 [extracellular] + pmet_HMR_6512 [cytosol] => FAD [extracellular] | several | - | PHPT1 | -
(No3) | 2.86074e-07 prot_Q13613 [extracellular] + pmet_HMR_6512 [cytosol] => FAD [extracellular] | several | - | MTMR1 | -
(No4) | 7.84683e-07 prot_O14494 [extracellular] + pmet_HMR_6512 [cytosol] => FAD [extracellular] | several | - | PLPP1 | -
(No5) | pmet_HMR_6512 [cytosol] + 0.00308642 prot_Q96Q11 [extracellular] => FAD [extracellular] | several | - | TRNT1 | -
(No6) | 2.86074e-07 prot_Q13614 [extracellular] + pmet_HMR_6512 [cytosol] => FAD [extracellular] | several | - | MTMR2 | -
(No7) | 2.86074e-07 prot_Q9BX95 [extracellular] + pmet_HMR_6512 [cytosol] => FAD [extracellular] | several | - | SGPP1 | -
(No8) | 2.86074e-07 prot_Q9Y217 [extracellular] + pmet_HMR_6512 [cytosol] => FAD [extracellular] | several | - | MTMR6 | -
(No9) | 7.84683e-07 prot_O43688 [extracellular] + pmet_HMR_6512 [cytosol] => FAD [extracellular] | several | - | PLPP2 | -
(No10) | 7.84683e-07 prot_O14495 [extracellular] + pmet_HMR_6512 [cytosol] => FAD [extracellular] | several | - | PLPP3 | -
(No11) | 2.86074e-07 prot_Q8IWX5 [extracellular] + pmet_HMR_6512 [cytosol] => FAD [extracellular] | several | - | SGPP2 | -
(No1) | pmet_HMR_7568 [cytosol] + 4027.52 prot_O00219 [extracellular] => hyaluronan biosynthesis, precursor 1 [extracellular] + 2 UDP [cytosol] | several | - | HAS3 | -
(No2) | pmet_HMR_7568 [cytosol] + 4027.52 prot_Q92839 [extracellular] => hyaluronan biosynthesis, precursor 1 [extracellular] + 2 UDP [cytosol] | several | - | HAS1 | -
(No3) | pmet_HMR_7568 [cytosol] + 4027.52 prot_Q92819 [extracellular] => hyaluronan biosynthesis, precursor 1 [extracellular] + 2 UDP [cytosol] | several | - | HAS2 | -
(No1) | 4027.52 prot_O00219 [extracellular] + pmet_HMR_7569 [extracellular] => hyaluronate [extracellular] + 2 UDP [cytosol] | several | - | HAS3 | -
(No2) | 4027.52 prot_Q92839 [extracellular] + pmet_HMR_7569 [extracellular] => hyaluronate [extracellular] + 2 UDP [cytosol] | several | - | HAS1 | -
(No3) | 4027.52 prot_Q92819 [extracellular] + pmet_HMR_7569 [extracellular] => hyaluronate [extracellular] + 2 UDP [cytosol] | several | - | HAS2 | -
(No1) | 2.13675e-06 prot_P98194 [extracellular] + pmet_HMR_7629 [cytosol] => ADP [cytosol] + 2 Ca2+ [extracellular] + Pi [cytosol] | several | - | ATP2C1 | -
(No2) | 2.13675e-06 prot_P23634 [extracellular] + pmet_HMR_7629 [cytosol] => ADP [cytosol] + 2 Ca2+ [extracellular] + Pi [cytosol] | several | - | ATP2B4 | -
(No3) | 2.13675e-06 prot_O75185 [extracellular] + pmet_HMR_7629 [cytosol] => ADP [cytosol] + 2 Ca2+ [extracellular] + Pi [cytosol] | several | - | ATP2C2 | -
(No4) | 2.13675e-06 prot_Q16720 [extracellular] + pmet_HMR_7629 [cytosol] => ADP [cytosol] + 2 Ca2+ [extracellular] + Pi [cytosol] | several | - | ATP2B3 | -
(No5) | 2.13675e-06 prot_P20020 [extracellular] + pmet_HMR_7629 [cytosol] => ADP [cytosol] + 2 Ca2+ [extracellular] + Pi [cytosol] | several | - | ATP2B1 | -
(No6) | 2.13675e-06 prot_Q93084 [extracellular] + pmet_HMR_7629 [cytosol] => ADP [cytosol] + 2 Ca2+ [extracellular] + Pi [cytosol] | several | - | ATP2A3 | -
(No7) | 2.13675e-06 prot_Q01814 [extracellular] + pmet_HMR_7629 [cytosol] => ADP [cytosol] + 2 Ca2+ [extracellular] + Pi [cytosol] | several | - | ATP2B2 | -
(No8) | 2.13675e-06 prot_P16615 [extracellular] + pmet_HMR_7629 [cytosol] => ADP [cytosol] + 2 Ca2+ [extracellular] + Pi [cytosol] | several | - | ATP2A2 | -
(No9) | 2.13675e-06 prot_O14983 [extracellular] + pmet_HMR_7629 [cytosol] => ADP [cytosol] + 2 Ca2+ [extracellular] + Pi [cytosol] | several | - | ATP2A1 | -
(No1) | 0.000211573 prot_P54707 [extracellular] + pmet_HMR_8892 [cytosol] => ADP [cytosol] + K+ [cytosol] + Pi [cytosol] | several | - | ATP12A | -
(No2) | 0.000211573 prot_P20648 [extracellular] + pmet_HMR_8892 [cytosol] => ADP [cytosol] + K+ [cytosol] + Pi [cytosol] | several | - | ATP4A | -
(No3) | 0.000211573 prot_P51164 [extracellular] + pmet_HMR_8892 [cytosol] => ADP [cytosol] + K+ [cytosol] + Pi [cytosol] | several | - | ATP4B | -
(No1) | 0.0106838 prot_Q9Y2P4 [extracellular] + pmet_HMR_8939 [extracellular] => Na+ [cytosol] + palmitate [cytosol] | several | - | SLC27A6 | -
(No2) | 0.0106838 prot_Q6PCB7 [extracellular] + pmet_HMR_8939 [extracellular] => Na+ [cytosol] + palmitate [cytosol] | several | - | SLC27A1 | -
(No3) | 0.0106838 prot_Q5K4L6 [extracellular] + pmet_HMR_8939 [extracellular] => Na+ [cytosol] + palmitate [cytosol] | several | - | SLC27A3 | -
(No4) | 0.0106838 prot_Q6P1M0 [extracellular] + pmet_HMR_8939 [extracellular] => Na+ [cytosol] + palmitate [cytosol] | several | - | SLC27A4 | -
(No1) | 4.62963e-05 prot_Q9Y2P4 [extracellular] + pmet_HMR_8940 [extracellular] => Na+ [cytosol] + oleate [cytosol] | several | - | SLC27A6 | -
(No2) | 4.62963e-05 prot_Q6PCB7 [extracellular] + pmet_HMR_8940 [extracellular] => Na+ [cytosol] + oleate [cytosol] | several | - | SLC27A1 | -
(No3) | 4.62963e-05 prot_Q5K4L6 [extracellular] + pmet_HMR_8940 [extracellular] => Na+ [cytosol] + oleate [cytosol] | several | - | SLC27A3 | -
(No4) | 4.62963e-05 prot_Q6P1M0 [extracellular] + pmet_HMR_8940 [extracellular] => Na+ [cytosol] + oleate [cytosol] | several | - | SLC27A4 | -
(No1) | 0.00448029 prot_Q9Y2P4 [extracellular] + pmet_HMR_8941 [extracellular] => Na+ [cytosol] + stearate [cytosol] | several | - | SLC27A6 | -
(No2) | 0.00448029 prot_Q6PCB7 [extracellular] + pmet_HMR_8941 [extracellular] => Na+ [cytosol] + stearate [cytosol] | several | - | SLC27A1 | -
(No3) | 0.00448029 prot_Q5K4L6 [extracellular] + pmet_HMR_8941 [extracellular] => Na+ [cytosol] + stearate [cytosol] | several | - | SLC27A3 | -
(No4) | 0.00448029 prot_Q6P1M0 [extracellular] + pmet_HMR_8941 [extracellular] => Na+ [cytosol] + stearate [cytosol] | several | - | SLC27A4 | -
(No1) | 4.62963e-05 prot_Q9Y2P4 [extracellular] + pmet_HMR_8942 [extracellular] => eicosanoate [cytosol] + Na+ [cytosol] | several | - | SLC27A6 | -
(No2) | 4.62963e-05 prot_Q6PCB7 [extracellular] + pmet_HMR_8942 [extracellular] => eicosanoate [cytosol] + Na+ [cytosol] | several | - | SLC27A1 | -
(No3) | 4.62963e-05 prot_Q5K4L6 [extracellular] + pmet_HMR_8942 [extracellular] => eicosanoate [cytosol] + Na+ [cytosol] | several | - | SLC27A3 | -
(No4) | 4.62963e-05 prot_Q6P1M0 [extracellular] + pmet_HMR_8942 [extracellular] => eicosanoate [cytosol] + Na+ [cytosol] | several | - | SLC27A4 | -
(No1) | 4.62963e-05 prot_Q9Y2P4 [extracellular] + pmet_HMR_8943 [extracellular] => arachidonate [cytosol] + Na+ [cytosol] | several | - | SLC27A6 | -
(No2) | 4.62963e-05 prot_Q6PCB7 [extracellular] + pmet_HMR_8943 [extracellular] => arachidonate [cytosol] + Na+ [cytosol] | several | - | SLC27A1 | -
(No3) | 4.62963e-05 prot_Q5K4L6 [extracellular] + pmet_HMR_8943 [extracellular] => arachidonate [cytosol] + Na+ [cytosol] | several | - | SLC27A3 | -
(No4) | 4.62963e-05 prot_Q6P1M0 [extracellular] + pmet_HMR_8943 [extracellular] => arachidonate [cytosol] + Na+ [cytosol] | several | - | SLC27A4 | -
(No1) | 4.62963e-05 prot_Q9Y2P4 [extracellular] + pmet_HMR_8944 [extracellular] => adrenic acid [cytosol] + Na+ [cytosol] | several | - | SLC27A6 | -
(No2) | 4.62963e-05 prot_Q6PCB7 [extracellular] + pmet_HMR_8944 [extracellular] => adrenic acid [cytosol] + Na+ [cytosol] | several | - | SLC27A1 | -
(No3) | 4.62963e-05 prot_Q5K4L6 [extracellular] + pmet_HMR_8944 [extracellular] => adrenic acid [cytosol] + Na+ [cytosol] | several | - | SLC27A3 | -
(No4) | 4.62963e-05 prot_Q6P1M0 [extracellular] + pmet_HMR_8944 [extracellular] => adrenic acid [cytosol] + Na+ [cytosol] | several | - | SLC27A4 | -
(No1) | 4.62963e-05 prot_Q9Y2P4 [extracellular] + pmet_HMR_8945 [extracellular] => DHA [cytosol] + Na+ [cytosol] | several | - | SLC27A6 | -
(No2) | 4.62963e-05 prot_Q6PCB7 [extracellular] + pmet_HMR_8945 [extracellular] => DHA [cytosol] + Na+ [cytosol] | several | - | SLC27A1 | -
(No3) | 4.62963e-05 prot_Q5K4L6 [extracellular] + pmet_HMR_8945 [extracellular] => DHA [cytosol] + Na+ [cytosol] | several | - | SLC27A3 | -
(No4) | 4.62963e-05 prot_Q6P1M0 [extracellular] + pmet_HMR_8945 [extracellular] => DHA [cytosol] + Na+ [cytosol] | several | - | SLC27A4 | -
(No1) | 4.62963e-05 prot_Q9Y2P4 [extracellular] + pmet_HMR_8946 [extracellular] => lignocerate [cytosol] + Na+ [cytosol] | several | - | SLC27A6 | -
(No2) | 4.62963e-05 prot_Q6PCB7 [extracellular] + pmet_HMR_8946 [extracellular] => lignocerate [cytosol] + Na+ [cytosol] | several | - | SLC27A1 | -
(No3) | 4.62963e-05 prot_Q5K4L6 [extracellular] + pmet_HMR_8946 [extracellular] => lignocerate [cytosol] + Na+ [cytosol] | several | - | SLC27A3 | -
(No4) | 4.62963e-05 prot_Q6P1M0 [extracellular] + pmet_HMR_8946 [extracellular] => lignocerate [cytosol] + Na+ [cytosol] | several | - | SLC27A4 | -
(No1) | 4.62963e-05 prot_Q9Y2P4 [extracellular] + pmet_HMR_8947 [extracellular] => Na+ [cytosol] + nervonic acid [cytosol] | several | - | SLC27A6 | -
(No2) | 4.62963e-05 prot_Q6PCB7 [extracellular] + pmet_HMR_8947 [extracellular] => Na+ [cytosol] + nervonic acid [cytosol] | several | - | SLC27A1 | -
(No3) | 4.62963e-05 prot_Q5K4L6 [extracellular] + pmet_HMR_8947 [extracellular] => Na+ [cytosol] + nervonic acid [cytosol] | several | - | SLC27A3 | -
(No4) | 4.62963e-05 prot_Q6P1M0 [extracellular] + pmet_HMR_8947 [extracellular] => Na+ [cytosol] + nervonic acid [cytosol] | several | - | SLC27A4 | -
(No1) | pmet_HMR_9196 [extracellular] + 3.85802e-09 prot_Q9BQS7 [extracellular] => Fe3+ [cytosol] | several | - | HEPH | -
(No2) | pmet_HMR_9196 [extracellular] + 3.85802e-09 prot_Q9NP59 [extracellular] => Fe3+ [cytosol] | several | - | SLC40A1 | -
(No1) | 1.85185e-05 prot_Q9NYP7 [extracellular] + pmet_HMR_0158 [mitochondria] => butyryl-CoA [cytosol] + L-carnitine [mitochondria] | several | - | ELOVL5 | -
(No2) | 1.85185e-05 prot_Q9NRZ5 [extracellular] + pmet_HMR_0158 [mitochondria] => butyryl-CoA [cytosol] + L-carnitine [mitochondria] | several | - | AGPAT4 | -
(No3) | 3.10945e-08 prot_Q9NST1 [extracellular] + pmet_HMR_0158 [mitochondria] => butyryl-CoA [cytosol] + L-carnitine [mitochondria] | several | - | PNPLA3 | -
(No4) | pmet_HMR_0158 [mitochondria] + 5.04134e-07 prot_Q16635 [extracellular] => butyryl-CoA [cytosol] + L-carnitine [mitochondria] | several | - | TAFAZZIN | -
(No5) | 0.000383894 prot_Q6P1A2 [extracellular] + pmet_HMR_0158 [mitochondria] => butyryl-CoA [cytosol] + L-carnitine [mitochondria] | several | - | LPCAT3 | -
(No6) | 1.85185e-05 prot_Q92604 [extracellular] + pmet_HMR_0158 [mitochondria] => butyryl-CoA [cytosol] + L-carnitine [mitochondria] | several | - | LPGAT1 | -
(No7) | 1.85185e-05 prot_Q96N66 [extracellular] + pmet_HMR_0158 [mitochondria] => butyryl-CoA [cytosol] + L-carnitine [mitochondria] | several | - | MBOAT7 | -
(No8) | 1.85185e-05 prot_Q5FWF5 [extracellular] + pmet_HMR_0158 [mitochondria] => butyryl-CoA [cytosol] + L-carnitine [mitochondria] | several | - | ESCO1 | -
(No9) | 1.85185e-05 prot_Q6ZWT7 [extracellular] + pmet_HMR_0158 [mitochondria] => butyryl-CoA [cytosol] + L-carnitine [mitochondria] | several | - | MBOAT2 | -
(No10) | 7.01459e-07 prot_P00533 [extracellular] + pmet_HMR_0158 [mitochondria] => butyryl-CoA [cytosol] + L-carnitine [mitochondria] | several | - | EGFR | -
(No11) | 5.04134e-07 prot_Q9NWU1 [extracellular] + pmet_HMR_0158 [mitochondria] => butyryl-CoA [cytosol] + L-carnitine [mitochondria] | several | - | OXSM | -
(No12) | 1.85185e-05 prot_Q9NRZ7 [extracellular] + pmet_HMR_0158 [mitochondria] => butyryl-CoA [cytosol] + L-carnitine [mitochondria] | several | - | AGPAT3 | -
(No13) | pmet_HMR_0158 [mitochondria] + 5.04134e-07 prot_O00400 [extracellular] => butyryl-CoA [cytosol] + L-carnitine [mitochondria] | several | - | SLC33A1 | -
(No14) | 1.85185e-05 prot_Q9H5J4 [extracellular] + pmet_HMR_0158 [mitochondria] => butyryl-CoA [cytosol] + L-carnitine [mitochondria] | several | - | ELOVL6 | -
(No15) | 1.85185e-05 prot_Q56NI9 [extracellular] + pmet_HMR_0158 [mitochondria] => butyryl-CoA [cytosol] + L-carnitine [mitochondria] | several | - | ESCO2 | -
(No16) | 0.000383894 prot_Q643R3 [extracellular] + pmet_HMR_0158 [mitochondria] => butyryl-CoA [cytosol] + L-carnitine [mitochondria] | several | - | LPCAT4 | -
(No17) | 2.09657e-06 prot_O43820 [extracellular] + pmet_HMR_0158 [mitochondria] => butyryl-CoA [cytosol] + L-carnitine [mitochondria] | several | - | HYAL3 | -
(No18) | 1.85185e-05 prot_Q9NXB9 [extracellular] + pmet_HMR_0158 [mitochondria] => butyryl-CoA [cytosol] + L-carnitine [mitochondria] | several | - | ELOVL2 | -
(No1) | 5.24109e-06 prot_P30838 [extracellular] + pmet_HMR_4843 [cytosol] => GDP [mitochondria] + GTP [cytosol] | several | - | ALDH3A1 | -
(No2) | 5.24109e-06 prot_P48448 [extracellular] + pmet_HMR_4843 [cytosol] => GDP [mitochondria] + GTP [cytosol] | several | - | ALDH3B2 | -
(No3) | 5.24109e-06 prot_P47895 [extracellular] + pmet_HMR_4843 [cytosol] => GDP [mitochondria] + GTP [cytosol] | several | - | ALDH1A3 | -
(No1) | 2.80584e-05 prot_P51553 [extracellular] + pmet_HMR_3008 [cytosol] => ADP [cytosol] + Pi [cytosol] + propanoyl-CoA [peroxisome] | several | - | IDH3G | -
(No2) | 2.80584e-05 prot_Q76G19 [extracellular] + pmet_HMR_3008 [cytosol] => ADP [cytosol] + Pi [cytosol] + propanoyl-CoA [peroxisome] | several | - | PDZD4 | -
(No3) | 2.80584e-05 prot_P33897 [extracellular] + pmet_HMR_3008 [cytosol] => ADP [cytosol] + Pi [cytosol] + propanoyl-CoA [peroxisome] | several | - | ABCD1 | -
(No4) | 2.80584e-05 prot_P48029 [extracellular] + pmet_HMR_3008 [cytosol] => ADP [cytosol] + Pi [cytosol] + propanoyl-CoA [peroxisome] | several | - | SLC6A8 | -
(No5) | 2.80584e-05 prot_Q6P2M8 [extracellular] + pmet_HMR_3008 [cytosol] => ADP [cytosol] + Pi [cytosol] + propanoyl-CoA [peroxisome] | several | - | PNCK | -
(No6) | 1.07666e-06 prot_Q99956 [extracellular] + pmet_HMR_3008 [cytosol] => ADP [cytosol] + Pi [cytosol] + propanoyl-CoA [peroxisome] | several | - | DUSP9 | -
(No7) | 2.80584e-05 prot_P51571 [extracellular] + pmet_HMR_3008 [cytosol] => ADP [cytosol] + Pi [cytosol] + propanoyl-CoA [peroxisome] | several | - | SSR4 | -
(No8) | 1.73611 prot_Q9UPE1 [extracellular] + pmet_HMR_3008 [cytosol] => ADP [cytosol] + Pi [cytosol] + propanoyl-CoA [peroxisome] | several | - | SRPK3 | -
(No9) | 2.80584e-05 prot_P51572 [extracellular] + pmet_HMR_3008 [cytosol] => ADP [cytosol] + Pi [cytosol] + propanoyl-CoA [peroxisome] | several | - | BCAP31 | -
(No10) | 2.80584e-05 prot_Q9ULL4 [extracellular] + pmet_HMR_3008 [cytosol] => ADP [cytosol] + Pi [cytosol] + propanoyl-CoA [peroxisome] | several | - | PLXNB3 | -
(No11) | 2.80584e-05 prot_P32004 [extracellular] + pmet_HMR_3008 [cytosol] => ADP [cytosol] + Pi [cytosol] + propanoyl-CoA [peroxisome] | several | - | L1CAM | -
(No1) | 2.80584e-05 prot_P51553 [extracellular] + pmet_HMR_3011 [cytosol] => ADP [cytosol] + palmitoyl-CoA [peroxisome] + Pi [cytosol] | several | - | IDH3G | -
(No2) | 2.80584e-05 prot_Q76G19 [extracellular] + pmet_HMR_3011 [cytosol] => ADP [cytosol] + palmitoyl-CoA [peroxisome] + Pi [cytosol] | several | - | PDZD4 | -
(No3) | 2.80584e-05 prot_P33897 [extracellular] + pmet_HMR_3011 [cytosol] => ADP [cytosol] + palmitoyl-CoA [peroxisome] + Pi [cytosol] | several | - | ABCD1 | -
(No4) | 2.80584e-05 prot_P48029 [extracellular] + pmet_HMR_3011 [cytosol] => ADP [cytosol] + palmitoyl-CoA [peroxisome] + Pi [cytosol] | several | - | SLC6A8 | -
(No5) | 2.80584e-05 prot_Q6P2M8 [extracellular] + pmet_HMR_3011 [cytosol] => ADP [cytosol] + palmitoyl-CoA [peroxisome] + Pi [cytosol] | several | - | PNCK | -
(No6) | 1.07666e-06 prot_Q99956 [extracellular] + pmet_HMR_3011 [cytosol] => ADP [cytosol] + palmitoyl-CoA [peroxisome] + Pi [cytosol] | several | - | DUSP9 | -
(No7) | 2.80584e-05 prot_P51571 [extracellular] + pmet_HMR_3011 [cytosol] => ADP [cytosol] + palmitoyl-CoA [peroxisome] + Pi [cytosol] | several | - | SSR4 | -
(No8) | 1.73611 prot_Q9UPE1 [extracellular] + pmet_HMR_3011 [cytosol] => ADP [cytosol] + palmitoyl-CoA [peroxisome] + Pi [cytosol] | several | - | SRPK3 | -
(No9) | 2.80584e-05 prot_P51572 [extracellular] + pmet_HMR_3011 [cytosol] => ADP [cytosol] + palmitoyl-CoA [peroxisome] + Pi [cytosol] | several | - | BCAP31 | -
(No10) | 2.80584e-05 prot_Q9ULL4 [extracellular] + pmet_HMR_3011 [cytosol] => ADP [cytosol] + palmitoyl-CoA [peroxisome] + Pi [cytosol] | several | - | PLXNB3 | -
(No11) | 2.80584e-05 prot_P32004 [extracellular] + pmet_HMR_3011 [cytosol] => ADP [cytosol] + palmitoyl-CoA [peroxisome] + Pi [cytosol] | several | - | L1CAM | -
(No1) | 2.80584e-05 prot_P51553 [extracellular] + pmet_HMR_3013 [cytosol] => ADP [cytosol] + linoleoyl-CoA [peroxisome] + Pi [cytosol] | several | - | IDH3G | -
(No2) | 2.80584e-05 prot_Q76G19 [extracellular] + pmet_HMR_3013 [cytosol] => ADP [cytosol] + linoleoyl-CoA [peroxisome] + Pi [cytosol] | several | - | PDZD4 | -
(No3) | 2.80584e-05 prot_P33897 [extracellular] + pmet_HMR_3013 [cytosol] => ADP [cytosol] + linoleoyl-CoA [peroxisome] + Pi [cytosol] | several | - | ABCD1 | -
(No4) | 2.80584e-05 prot_P48029 [extracellular] + pmet_HMR_3013 [cytosol] => ADP [cytosol] + linoleoyl-CoA [peroxisome] + Pi [cytosol] | several | - | SLC6A8 | -
(No5) | 2.80584e-05 prot_Q6P2M8 [extracellular] + pmet_HMR_3013 [cytosol] => ADP [cytosol] + linoleoyl-CoA [peroxisome] + Pi [cytosol] | several | - | PNCK | -
(No6) | 1.07666e-06 prot_Q99956 [extracellular] + pmet_HMR_3013 [cytosol] => ADP [cytosol] + linoleoyl-CoA [peroxisome] + Pi [cytosol] | several | - | DUSP9 | -
(No7) | 2.80584e-05 prot_P51571 [extracellular] + pmet_HMR_3013 [cytosol] => ADP [cytosol] + linoleoyl-CoA [peroxisome] + Pi [cytosol] | several | - | SSR4 | -
(No8) | 1.73611 prot_Q9UPE1 [extracellular] + pmet_HMR_3013 [cytosol] => ADP [cytosol] + linoleoyl-CoA [peroxisome] + Pi [cytosol] | several | - | SRPK3 | -
(No9) | 2.80584e-05 prot_P51572 [extracellular] + pmet_HMR_3013 [cytosol] => ADP [cytosol] + linoleoyl-CoA [peroxisome] + Pi [cytosol] | several | - | BCAP31 | -
(No10) | 2.80584e-05 prot_Q9ULL4 [extracellular] + pmet_HMR_3013 [cytosol] => ADP [cytosol] + linoleoyl-CoA [peroxisome] + Pi [cytosol] | several | - | PLXNB3 | -
(No11) | 2.80584e-05 prot_P32004 [extracellular] + pmet_HMR_3013 [cytosol] => ADP [cytosol] + linoleoyl-CoA [peroxisome] + Pi [cytosol] | several | - | L1CAM | -
(No1) | 2.80584e-05 prot_P51553 [extracellular] + pmet_HMR_3014 [cytosol] => ADP [cytosol] + arachidonyl-CoA [peroxisome] + Pi [cytosol] | several | - | IDH3G | -
(No2) | 2.80584e-05 prot_Q76G19 [extracellular] + pmet_HMR_3014 [cytosol] => ADP [cytosol] + arachidonyl-CoA [peroxisome] + Pi [cytosol] | several | - | PDZD4 | -
(No3) | 2.80584e-05 prot_P33897 [extracellular] + pmet_HMR_3014 [cytosol] => ADP [cytosol] + arachidonyl-CoA [peroxisome] + Pi [cytosol] | several | - | ABCD1 | -
(No4) | 2.80584e-05 prot_P48029 [extracellular] + pmet_HMR_3014 [cytosol] => ADP [cytosol] + arachidonyl-CoA [peroxisome] + Pi [cytosol] | several | - | SLC6A8 | -
(No5) | 2.80584e-05 prot_Q6P2M8 [extracellular] + pmet_HMR_3014 [cytosol] => ADP [cytosol] + arachidonyl-CoA [peroxisome] + Pi [cytosol] | several | - | PNCK | -
(No6) | 1.07666e-06 prot_Q99956 [extracellular] + pmet_HMR_3014 [cytosol] => ADP [cytosol] + arachidonyl-CoA [peroxisome] + Pi [cytosol] | several | - | DUSP9 | -
(No7) | 2.80584e-05 prot_P51571 [extracellular] + pmet_HMR_3014 [cytosol] => ADP [cytosol] + arachidonyl-CoA [peroxisome] + Pi [cytosol] | several | - | SSR4 | -
(No8) | 1.73611 prot_Q9UPE1 [extracellular] + pmet_HMR_3014 [cytosol] => ADP [cytosol] + arachidonyl-CoA [peroxisome] + Pi [cytosol] | several | - | SRPK3 | -
(No9) | 2.80584e-05 prot_P51572 [extracellular] + pmet_HMR_3014 [cytosol] => ADP [cytosol] + arachidonyl-CoA [peroxisome] + Pi [cytosol] | several | - | BCAP31 | -
(No10) | 2.80584e-05 prot_Q9ULL4 [extracellular] + pmet_HMR_3014 [cytosol] => ADP [cytosol] + arachidonyl-CoA [peroxisome] + Pi [cytosol] | several | - | PLXNB3 | -
(No11) | 2.80584e-05 prot_P32004 [extracellular] + pmet_HMR_3014 [cytosol] => ADP [cytosol] + arachidonyl-CoA [peroxisome] + Pi [cytosol] | several | - | L1CAM | -
(No1) | 2.80584e-05 prot_P51553 [extracellular] + pmet_HMR_3017 [cytosol] => (13Z)-eicosenoyl-CoA [peroxisome] + ADP [cytosol] + Pi [cytosol] | several | - | IDH3G | -
(No2) | 2.80584e-05 prot_Q76G19 [extracellular] + pmet_HMR_3017 [cytosol] => (13Z)-eicosenoyl-CoA [peroxisome] + ADP [cytosol] + Pi [cytosol] | several | - | PDZD4 | -
(No3) | 2.80584e-05 prot_P33897 [extracellular] + pmet_HMR_3017 [cytosol] => (13Z)-eicosenoyl-CoA [peroxisome] + ADP [cytosol] + Pi [cytosol] | several | - | ABCD1 | -
(No4) | 2.80584e-05 prot_P48029 [extracellular] + pmet_HMR_3017 [cytosol] => (13Z)-eicosenoyl-CoA [peroxisome] + ADP [cytosol] + Pi [cytosol] | several | - | SLC6A8 | -
(No5) | 2.80584e-05 prot_Q6P2M8 [extracellular] + pmet_HMR_3017 [cytosol] => (13Z)-eicosenoyl-CoA [peroxisome] + ADP [cytosol] + Pi [cytosol] | several | - | PNCK | -
(No6) | 1.07666e-06 prot_Q99956 [extracellular] + pmet_HMR_3017 [cytosol] => (13Z)-eicosenoyl-CoA [peroxisome] + ADP [cytosol] + Pi [cytosol] | several | - | DUSP9 | -
(No7) | 2.80584e-05 prot_P51571 [extracellular] + pmet_HMR_3017 [cytosol] => (13Z)-eicosenoyl-CoA [peroxisome] + ADP [cytosol] + Pi [cytosol] | several | - | SSR4 | -
(No8) | 1.73611 prot_Q9UPE1 [extracellular] + pmet_HMR_3017 [cytosol] => (13Z)-eicosenoyl-CoA [peroxisome] + ADP [cytosol] + Pi [cytosol] | several | - | SRPK3 | -
(No9) | 2.80584e-05 prot_P51572 [extracellular] + pmet_HMR_3017 [cytosol] => (13Z)-eicosenoyl-CoA [peroxisome] + ADP [cytosol] + Pi [cytosol] | several | - | BCAP31 | -
(No10) | 2.80584e-05 prot_Q9ULL4 [extracellular] + pmet_HMR_3017 [cytosol] => (13Z)-eicosenoyl-CoA [peroxisome] + ADP [cytosol] + Pi [cytosol] | several | - | PLXNB3 | -
(No11) | 2.80584e-05 prot_P32004 [extracellular] + pmet_HMR_3017 [cytosol] => (13Z)-eicosenoyl-CoA [peroxisome] + ADP [cytosol] + Pi [cytosol] | several | - | L1CAM | -
(No1) | 5.26593e-08 prot_P35354 [extracellular] + pmet_HMR_2585 [cytosol] => (18R)-HEPE [cytosol] + H2O [cytosol] + NADP+ [cytosol] | several | - | PTGS2 | -
(No2) | 5.26593e-08 prot_P23219 [extracellular] + pmet_HMR_2585 [cytosol] => (18R)-HEPE [cytosol] + H2O [cytosol] + NADP+ [cytosol] | several | - | PTGS1 | -
(No1) | pmet_HMR_7796 [cytosol] + 7.01459e-10 prot_Q12769 [extracellular] => UTP [nucleus] | several | - | NUP160 | -
(No2) | pmet_HMR_7796 [cytosol] + 7.01459e-10 prot_Q8WUM0 [extracellular] => UTP [nucleus] | several | - | NUP133 | -
(No3) | pmet_HMR_7796 [cytosol] + 7.01459e-10 prot_Q8NFH4 [extracellular] => UTP [nucleus] | several | - | NUP37 | -
(No4) | pmet_HMR_7796 [cytosol] + 7.01459e-10 prot_Q9UKX7 [extracellular] => UTP [nucleus] | several | - | NUP50 | -
(No5) | pmet_HMR_7796 [cytosol] + 7.01459e-10 prot_Q5SRE5 [extracellular] => UTP [nucleus] | several | - | NUP188 | -
(No6) | pmet_HMR_7796 [cytosol] + 7.01459e-10 prot_Q8N1F7 [extracellular] => UTP [nucleus] | several | - | NUP93 | -
(No7) | pmet_HMR_7796 [cytosol] + 7.01459e-10 prot_Q99567 [extracellular] => UTP [nucleus] | several | - | NUP88 | -
(No8) | pmet_HMR_7796 [cytosol] + 7.01459e-10 prot_P52948 [extracellular] => UTP [nucleus] | several | - | NUP98 | -
(No9) | pmet_HMR_7796 [cytosol] + 7.01459e-10 prot_P57740 [extracellular] => UTP [nucleus] | several | - | NUP107 | -
(No10) | pmet_HMR_7796 [cytosol] + 7.01459e-10 prot_O75694 [extracellular] => UTP [nucleus] | several | - | NUP155 | -
(No11) | pmet_HMR_7796 [cytosol] + 7.01459e-10 prot_Q8NFH3 [extracellular] => UTP [nucleus] | several | - | NUP43 | -
(No12) | pmet_HMR_7796 [cytosol] + 7.01459e-10 prot_P49790 [extracellular] => UTP [nucleus] | several | - | NUP153 | -
(No13) | pmet_HMR_7796 [cytosol] + 7.01459e-10 prot_Q9BW27 [extracellular] => UTP [nucleus] | several | - | NUP85 | -
(No14) | pmet_HMR_7796 [cytosol] + 7.01459e-10 prot_P35658 [extracellular] => UTP [nucleus] | several | - | NUP214 | -
(No15) | pmet_HMR_7796 [cytosol] + 7.01459e-10 prot_Q8TEM1 [extracellular] => UTP [nucleus] | several | - | NUP210 | -
(No16) | pmet_HMR_7796 [cytosol] + 7.01459e-10 prot_O15504 [extracellular] => UTP [nucleus] | several | - | NUP42 | -
(No17) | pmet_HMR_7796 [cytosol] + 7.01459e-10 prot_Q7Z3B4 [extracellular] => UTP [nucleus] | several | - | NUP54 | -
(No18) | pmet_HMR_7796 [cytosol] + 7.01459e-10 prot_Q9BVL2 [extracellular] => UTP [nucleus] | several | - | NUP58 | -
(No19) | pmet_HMR_7796 [cytosol] + 7.01459e-10 prot_Q5VU65 [extracellular] => UTP [nucleus] | several | - | NUP210L | -
(No20) | pmet_HMR_7796 [cytosol] + 1.4245e-05 prot_P49792 [extracellular] => UTP [nucleus] | several | - | RANBP2 | -
(No21) | pmet_HMR_7796 [cytosol] + 7.01459e-10 prot_Q92621 [extracellular] => UTP [nucleus] | several | - | NUP205 | -
(No22) | pmet_HMR_7796 [cytosol] + 7.01459e-10 prot_Q8NFH5 [extracellular] => UTP [nucleus] | several | - | NUP35 | -
(No23) | pmet_HMR_7796 [cytosol] + 7.01459e-10 prot_Q9H1M0 [extracellular] => UTP [nucleus] | several | - | NUP62CL | -
(No24) | pmet_HMR_7796 [cytosol] + 7.01459e-10 prot_P37198 [extracellular] => UTP [nucleus] | several | - | NUP62 | -
(No1) | 4.2735e-08 prot_Q9Y4D2 [extracellular] + pmet_HMR_0664 [cytosol] => TAG-LD pool [endoplasmic reticulum] | several | - | DAGLA | -
(No2) | 4.2735e-08 prot_Q8NCG7 [extracellular] + pmet_HMR_0664 [cytosol] => TAG-LD pool [endoplasmic reticulum] | several | - | DAGLB | -
(No1) | pmet_HMR_0730 [cytosol] + 1.63399e-06 prot_Q9P0L0 [extracellular] => ceramide pool [endoplasmic reticulum] | several | - | VAPA | -
(No2) | 1.63399e-06 prot_Q9Y5P4 [extracellular] + pmet_HMR_0730 [cytosol] => ceramide pool [endoplasmic reticulum] | several | - | CERT1 | -
(No3) | pmet_HMR_0730 [cytosol] + 1.63399e-06 prot_O95292 [extracellular] => ceramide pool [endoplasmic reticulum] | several | - | VAPB | -
(No4) | 0.000326797 prot_P78368 [extracellular] + pmet_HMR_0730 [cytosol] => ceramide pool [endoplasmic reticulum] | several | - | CSNK1G2 | -
(No5) | pmet_HMR_0730 [cytosol] + 1.63399e-06 prot_Q5SGD2 [extracellular] => ceramide pool [endoplasmic reticulum] | several | - | PPM1L | -
(No6) | 2.80584e-05 prot_Q15139 [extracellular] + pmet_HMR_0730 [cytosol] => ceramide pool [endoplasmic reticulum] | several | - | PRKD1 | -
(No1) | 5.26593e-08 prot_P35354 [extracellular] + pmet_HMR_1392 [cytosol] => H2O [endoplasmic reticulum] + prostaglandin H1 [cytosol] | several | - | PTGS2 | -
(No2) | 5.26593e-08 prot_P23219 [extracellular] + pmet_HMR_1392 [cytosol] => H2O [endoplasmic reticulum] + prostaglandin H1 [cytosol] | several | - | PTGS1 | -
1, 3-Diaminopropane:Oxygen Oxidoreductase (Deaminating) (No1) | 9.50643e-09 prot_P19801 [extracellular] + pmet_13DAMPPOX [cytosol] => 3-amino-propanal [cytosol] + H2O2 [cytosol] + NH4+ [cytosol] | several | - | AOC1 | -
1, 3-Diaminopropane:Oxygen Oxidoreductase (Deaminating) (No2) | 2.52525e-06 prot_Q16853 [extracellular] + pmet_13DAMPPOX [cytosol] => 3-amino-propanal [cytosol] + H2O2 [cytosol] + NH4+ [cytosol] | several | - | AOC3 | -
1, 3-Diaminopropane:Oxygen Oxidoreductase (Deaminating) (No3) | 2.52525e-06 prot_O75106 [extracellular] + pmet_13DAMPPOX [cytosol] => 3-amino-propanal [cytosol] + H2O2 [cytosol] + NH4+ [cytosol] | several | - | AOC2 | -
1-Acylglycerol-3-Phosphate O-Acyltransferase 1 (No1) | 1.41723e-07 prot_Q9NRZ5 [extracellular] + pmet_AGPAT1 [cytosol] => CoA [cytosol] + phosphatidate-LD-TAG pool [cytosol] | several | - | AGPAT4 | -
1-Acylglycerol-3-Phosphate O-Acyltransferase 1 (No2) | 1.41723e-07 prot_Q6ZWT7 [extracellular] + pmet_AGPAT1 [cytosol] => CoA [cytosol] + phosphatidate-LD-TAG pool [cytosol] | several | - | MBOAT2 | -
1-Acylglycerol-3-Phosphate O-Acyltransferase 1 (No3) | 1.41723e-07 prot_Q9NUQ2 [extracellular] + pmet_AGPAT1 [cytosol] => CoA [cytosol] + phosphatidate-LD-TAG pool [cytosol] | several | - | AGPAT5 | -
1-Acylglycerol-3-Phosphate O-Acyltransferase 1 (No4) | 0.0030259 prot_Q86UL3 [extracellular] + pmet_AGPAT1 [cytosol] => CoA [cytosol] + phosphatidate-LD-TAG pool [cytosol] | several | - | GPAT4 | -
1-Acylglycerol-3-Phosphate O-Acyltransferase 1 (No5) | 1.41723e-07 prot_Q9NRZ7 [extracellular] + pmet_AGPAT1 [cytosol] => CoA [cytosol] + phosphatidate-LD-TAG pool [cytosol] | several | - | AGPAT3 | -
1-Acylglycerol-3-Phosphate O-Acyltransferase 1 (No6) | 1.41723e-07 prot_O15120 [extracellular] + pmet_AGPAT1 [cytosol] => CoA [cytosol] + phosphatidate-LD-TAG pool [cytosol] | several | - | AGPAT2 | -
1-Acylglycerol-3-Phosphate O-Acyltransferase 1 (No7) | 1.41723e-07 prot_Q99943 [extracellular] + pmet_AGPAT1 [cytosol] => CoA [cytosol] + phosphatidate-LD-TAG pool [cytosol] | several | - | AGPAT1 | -
Alcohol Dehydrogenase (D-Lactaldehyde) (No1) | 0.00649773 prot_Q8IWW8 [extracellular] + pmet_ALCD22_D [cytosol] => H+ [cytosol] + methylglyoxal [cytosol] + NADH [cytosol] | several | - | ADHFE1 | -
Alcohol Dehydrogenase (D-Lactaldehyde) (No2) | 0.000387417 prot_P28332 [extracellular] + pmet_ALCD22_D [cytosol] => H+ [cytosol] + methylglyoxal [cytosol] + NADH [cytosol] | several | - | ADH6 | -
Alcohol Dehydrogenase (D-Lactaldehyde) (No3) | 0.000572492 prot_Q8N4Q0 [extracellular] + pmet_ALCD22_D [cytosol] => H+ [cytosol] + methylglyoxal [cytosol] + NADH [cytosol] | several | - | PTGR3 | -
Alcohol Dehydrogenase (D-Lactaldehyde) (No4) | 0.000387417 prot_P07327 [extracellular] + pmet_ALCD22_D [cytosol] => H+ [cytosol] + methylglyoxal [cytosol] + NADH [cytosol] | several | - | ADH1A | -
Alcohol Dehydrogenase (D-Lactaldehyde) (No5) | 0.000387417 prot_P40394 [extracellular] + pmet_ALCD22_D [cytosol] => H+ [cytosol] + methylglyoxal [cytosol] + NADH [cytosol] | several | - | ADH7 | -
Alcohol Dehydrogenase (D-Lactaldehyde) (No6) | 0.000387417 prot_P00325 [extracellular] + pmet_ALCD22_D [cytosol] => H+ [cytosol] + methylglyoxal [cytosol] + NADH [cytosol] | several | - | ADH1B | -
Alcohol Dehydrogenase (D-Lactaldehyde) (No7) | 1.52877e-07 prot_P11766 [extracellular] + pmet_ALCD22_D [cytosol] => H+ [cytosol] + methylglyoxal [cytosol] + NADH [cytosol] | several | - | ADH5 | -
Alcohol Dehydrogenase (D-Lactaldehyde) (No8) | 0.000387417 prot_P00326 [extracellular] + pmet_ALCD22_D [cytosol] => H+ [cytosol] + methylglyoxal [cytosol] + NADH [cytosol] | several | - | ADH1C | -
Carnitine O-Palmitoyltransferase (No1) | 0.00574384 prot_P50416 [extracellular] + pmet_C161CPT12 [cytosol] => CoA [cytosol] + hexadecenoylcarnitine(9) [cytosol] | several | - | CPT1A | -
Carnitine O-Palmitoyltransferase (No2) | 0.00574384 prot_Q8TCG5 [extracellular] + pmet_C161CPT12 [cytosol] => CoA [cytosol] + hexadecenoylcarnitine(9) [cytosol] | several | - | CPT1C | -
Carnitine O-Palmitoyltransferase (No3) | 0.00574384 prot_Q92523 [extracellular] + pmet_C161CPT12 [cytosol] => CoA [cytosol] + hexadecenoylcarnitine(9) [cytosol] | several | - | CPT1B | -
Transport of Octadecenoyl Coenzyme A into Mitochondrial Matrix (No1) | 0.00574384 prot_P50416 [extracellular] + pmet_C181CPT1 [cytosol] => CoA [cytosol] + octadecenoylcarnitine(5) [cytosol] | several | - | CPT1A | -

Subsystem: Transport